AGORA2 Helicobacter pylori R037c: Unassigned
Organism: Helicobacter pylori R037c
4 reactions and 3 genes.
Reactions are grouped by the subsystem they have in other AGORA2 strains.

- ATP + H+ + Propionate => Propinol adenylate + Diphosphate in the cytoplasm. Propanoate:CoA ligase (AMP-forming) irreversible, encoded by OUK_RS05355 or WP_001175439.1.
- Propinol adenylate + CoA <=> AMP + H+ + Propanoyl-CoA in the cytoplasm. Propinol Adenylate:Coa Ligase (AMP-Forming) Ec:6.2.1.17 Ec:6.2.1.1, encoded by WP_001175439.1 or OUK_RS05355.
- Isocitrate + NADP+ <=> oxalatosuccinate(3-) + H+ + NADPH in the cytoplasm. Isocitrate:NADP+ Oxidoreductase (Decarboxylating) Ec:1.1.1.42, encoded by OUK_RS03550.
- oxalatosuccinate(3-) + H+ => 2-Oxoglutarate + CO2 in the cytoplasm. Oxalosuccinate:NADP+ Oxidoreductase (Decarboxylating) Ec:1.1.1.42, encoded by OUK_RS03550.

Genes: OUK_RS03550, WP_001175439.1, OUK_RS05355